Inositol phosphate metabolism in an organism or community that the file does not name
Subsystem of complete metabolite info (LewisLabUCSD/celegans_reconciliation), a genome-scale metabolic model of an organism or community that the file does not name. It holds 24 reactions and 31 genes.

1. CDP-diacylglycerol:myo-inositol 3-phosphatidyltransferase (RC01802)
   CDP diacylglycerol [cytosol] + myo-Inositol [cytosol] <-> H+ [mitochondrion] + CMP [extracellular space] + Phosphatidylinositol [cytosol]
   Genes: pisy-1

2. ATP:1-Phosphatidyl-1D-myo-inositol 4-phosphotransferase (RC03361)
   ATP [cytosol] + Phosphatidylinositol [cytosol] -> ADP [nucleus] + H+ [mitochondrion] + 1-Phosphatidyl-1D-myo-inositol 4-phosphate
   Genes: (C56A3.8 or ZC8.6) or (Y75B8A.24 or pifk-1)

3. ATP:1-phosphatidyl-1D-myo-inositol-4-phosphate 3-phosphotransferase (RC05795)
   ATP [cytosol] + 1-Phosphatidyl-1D-myo-inositol 4-phosphate -> ADP [nucleus] + H+ [mitochondrion] + phosphatidylinositol-3,4-bisphosphate [cytosol]
   Genes: piki-1 or aap-1

4. 1-phosphatidyl-1D-myo-inositol-3,4-bisphosphate 4-phosphohydrolase (RC07299)
   H2O + phosphatidylinositol-3,4-bisphosphate -> Phosphate + 1-Phosphatidyl-1D-myo-inositol 3-phosphate  (cytosol)
   Genes: R01H10.7

5. 1-Phosphatidyl-1D-myo-inositol 3-phosphate demand (DMN0054)
   1-Phosphatidyl-1D-myo-inositol 3-phosphate ->  (cytosol)
   Genes: NA

6. 1-Phosphatidyl-1D-myo-inositol 3,4-bisphosphate demand (DMN0055)
   phosphatidylinositol-3,4-bisphosphate ->  (cytosol)
   Genes: NA

7. ATP:1-phosphatidyl-1D-myo-inositol-4-phosphate 5-phosphotransferase (RC03469)
   ATP [cytosol] + 1-Phosphatidyl-1D-myo-inositol 4-phosphate -> ADP [nucleus] + H+ [mitochondrion] + phosphatidylinositol 4,5-bisphosphate [nucleus]
   Genes: ppk-1 or ppk-3

8. Phosphatidyl-myo-inositol-4,5-bisphosphate 4-phosphohydrolase (RC04404)
   H2O [cytosol] + phosphatidylinositol 4,5-bisphosphate [nucleus] -> Phosphate [cytosol] + 1-Phosphatidyl-1D-myo-inositol 4-phosphate
   Genes: T25B9.10 or ocrl-1 or unc-26

9. ATP:1-phosphatidyl-1D-myo-inositol-4,5-bisphosphate 3-phosphotransferase (RC04545)
   ATP [cytosol] + phosphatidylinositol 4,5-bisphosphate [nucleus] -> ADP [nucleus] + H+ [mitochondrion] + phosphatidylinositol-3,4,5-trisphosphate [cytosol]
   Genes: age-1 or aap-1

10. phosphatidylinositol-3,4,5-trisphosphate 3-phosphatase (RC04513)
   H2O [cytosol] + phosphatidylinositol-3,4,5-trisphosphate [cytosol] -> Phosphate [cytosol] + phosphatidylinositol 4,5-bisphosphate [nucleus]
   Genes: daf-18

11. 1-Phosphatidyl-1D-myo-inositol-4,5-bisphosphate inositoltrisphosphohydrolase (RC03435)
   H2O [cytosol] + phosphatidylinositol 4,5-bisphosphate [nucleus] -> H+ [mitochondrion] + diacylglycerol (phospholipids) [mitochondrion] + 1D-myo-Inositol 1,4,5-trisphosphate [nucleus]
   Genes: plc-1 or plc-2 or plc-3 or plc-4 or egl-8

12. D-myo-Inositol-1,4,5-trisphosphate 5-phosphohydrolase (RC03394)
   H2O [cytosol] + 1D-myo-Inositol 1,4,5-trisphosphate [nucleus] -> Phosphate [cytosol] + 1D-myo-Inositol 1,4-bisphosphate [cytosol]
   Genes: C01B10.3 or ipp-5

13. inositol-1,4-bisphosphate 1-phosphatase (RC03393)
   H2O [cytosol] + 1D-myo-Inositol 1,4-bisphosphate [cytosol] -> Phosphate [cytosol] + 1D-myo-Inositol 4-phosphate [nucleus]
   Genes: ND

14. 1D-myo-Inositol 4-phosphate phosphohydrolase (RC01186)
   H2O [cytosol] + 1D-myo-Inositol 4-phosphate [nucleus] -> Phosphate [cytosol] + myo-Inositol [cytosol]
   Genes: ttx-7 or Y6B3B.5

15. ATP:1D-myo-inositol-1,4,5-trisphosphate 3,6-phosphotransferase (RC10065)
   2 ATP [cytosol] + 1D-myo-Inositol 1,4,5-trisphosphate [nucleus] <-> 2 ADP [nucleus] + 2 H+ [mitochondrion] + 1D-myo-Inositol 1,3,4,5,6-pentakisphosphate [extracellular space]
   Genes: ZK795.1

16. Inositol 1,3,4,5,6-pentakisphosphate demand. (DMN1004)
   1D-myo-Inositol 1,3,4,5,6-pentakisphosphate ->  (extracellular space)
   Genes: NA

17. ATP:1D-myo-inositol-1,4,5-trisphosphate 3-phosphotransferase (RC03433)
   ATP [cytosol] + 1D-myo-Inositol 1,4,5-trisphosphate [nucleus] <-> ADP [nucleus] + H+ [mitochondrion] + 1D-myo-Inositol 1,3,4,5-tetrakisphosphate [cytosol]
   Genes: lfe-2

18. D-myo-Inositol 1,3,4,5-tetrakisphosphate 5-phosphohydrolase (RC03430)
   H2O [cytosol] + 1D-myo-Inositol 1,3,4,5-tetrakisphosphate [cytosol] -> Phosphate [cytosol] + 1D-myo-Inositol 1,3,4-trisphosphate [mitochondrion]
   Genes: C01B10.3 or ipp-5

19. Inositol 1,3,4-trisphosphate demand (DMN1007)
   1D-myo-Inositol 1,3,4-trisphosphate ->  (mitochondrion)
   Genes: NA

20. 1-phosphatidyl-1D-myo-inositol-4,5-bisphosphate 4-phosphohydrolase (RC08981)
   H2O [cytosol] + phosphatidylinositol 4,5-bisphosphate [nucleus] -> Phosphate [cytosol] + 1-Phosphatidyl-1D-myo-inositol 5-phosphate [cytosol]
   Genes: Y71H2AM.2

21. ATP:1-phosphatidyl-1D-myo-inositol-5-phosphate 4-phosphotransferase (RC05803)
   ATP [cytosol] + 1-Phosphatidyl-1D-myo-inositol 5-phosphate [cytosol] -> ADP [nucleus] + H+ [mitochondrion] + phosphatidylinositol 4,5-bisphosphate [nucleus]
   Genes: ppk-2

22. ATP:1-phosphatidyl-1D-myo-inositol 3-phosphotransferase (RC03362)
   ATP [cytosol] + Phosphatidylinositol [cytosol] -> ADP [nucleus] + H+ [mitochondrion] + 1-Phosphatidyl-1D-myo-inositol 3-phosphate [cytosol]
   Genes: vps-34 or aap-1

23. phosphatidylinositol phospholipase C (RC03332)
   H2O [cytosol] + Phosphatidylinositol [cytosol] -> H+ [mitochondrion] + diacylglycerol (phospholipids) [mitochondrion] + 1D-myo-Inositol 1-phosphate [nucleus]
   Genes: plc-1 or plc-2 or plc-3 or plc-4 or egl-8

24. 1D-myo-Inositol 1-phosphate phosphohydrolase (RC01185)
   H2O [cytosol] + 1D-myo-Inositol 1-phosphate [nucleus] -> Phosphate [cytosol] + myo-Inositol [cytosol]
   Genes: ttx-7 or Y6B3B.5